Histidine metabolism in an organism or community that the file does not name
Subsystem of SRR9205817.asm1 (Gibbons-Lab/2021_microbiome_course_data), a genome-scale metabolic model of an organism or community that the file does not name. It holds 18 reactions and 16 genes.
The model file names no subsystems; reactions are grouped by the subsystem or pathway that their identifiers have in BiGG, VMH, KEGG or MetaCyc, so a group may be only a fragment of its pathway.

1. N-Formyl-L-glutamate amidohydrolase, EC 3.5.1.68
   N-Formyl-L-glutamate + H2O => Formate + L-Glutamate + H+  (cytosol)
   Rhea 12476, 12477; KEGG R00525; MetaNetX MNXR101945

2. Histidinol-phosphate transaminase, EC 2.6.1.9
   L-Glutamate + 3-(Imidazol-4-yl)-2-oxopropyl phosphate => 2-Oxoglutarate + L-Histidinol phosphate  (cytosol)
   Genes: k141_143_69 or k141_48_12
   Rhea 23744, 23745; KEGG R03243; MetaNetX MNXR95852

3. Histidinol-phosphatase, EC 3.1.3.15
   H2O + L-Histidinol phosphate => L-Histidinol + Phosphate  (cytosol)
   Genes: k141_117_20 or k141_48_11
   Rhea 14465, 14466; KEGG R03013; MetaNetX MNXR100642

4. Histidinol dehydrogenase, cytosol, EC 1.1.1.23
   H2O + L-Histidinol + 2 NAD+ => 3 H+ + L-Histidine + 2 NADH  (cytosol)
   Genes: k141_48_13
   Rhea 20641, 20642; KEGG R01158; MetaNetX MNXR100587

5. Histidase r, EC 4.3.1.3
   L-Histidine => Ammonium + Urocanate  (cytosol)
   Genes: k141_53_109
   Rhea 21232, 21233; KEGG R01168; MetaNetX MNXR100639

6. Urocanase, EC 4.2.1.49
   H2O + Urocanate => 4-Imidazolone-5-propanoate  (cytosol)
   Genes: k141_53_105
   Rhea 13101, 13102; KEGG R02914; MetaNetX MNXR105150

7. Imidazolonepropionase, EC 3.5.2.7
   4-Imidazolone-5-propanoate + H2O => N-Formimidoyl-L-glutamate  (cytosol)
   Genes: k141_53_107
   Rhea 23660, 23661; KEGG R02288; MetaNetX MNXR100896

8. Formimidoyltransferase cyclodeaminase, EC 2.1.2.5, 4.3.1.4
   N-Formimidoyl-L-glutamate + 5,6,7,8-Tetrahydrofolate => 5-Formiminotetrahydrofolate + L-Glutamate  (cytosol)
   Genes: k141_53_106
   Rhea 15097, 15098; KEGG R02287; MetaNetX MNXR100281

9. Histidinol dehydrogenase, EC 1.1.1.23
   H2O + L-Histidinol + 2 NAD+ => 3 H+ + L-Histidine + 2 NADH  (cytosol)
   Genes: k141_48_13
   Rhea 20641, 20642; KEGG R01158; MetaNetX MNXR100587

10. Histidinol dehydrogenase step (Histidinal forming)
   L-Histidinol + NAD+ <=> H+ + L-histidinal + NADH  (cytosol)
   Genes: k141_48_13

11. Histidinol dehydrogenase (histidine forming)
   H2O + L-histidinal + NAD+ => 2 H+ + L-Histidine + NADH  (cytosol)
   Genes: k141_48_13

12. Phosphoribosylpyrophosphate synthetase, EC 2.7.6.1
   ATP + Alpha-D-Ribose 5-phosphate <=> AMP + H+ + 5-Phospho-alpha-D-ribose 1-diphosphate  (cytosol)
   Genes: k141_14_88
   MetaNetX MNXR103215

13. ATP phosphoribosyltransferase, EC 2.4.2.17
   ATP + 5-Phospho-alpha-D-ribose 1-diphosphate => Diphosphate + 1-(5-Phosphoribosyl)-ATP  (cytosol)
   Genes: k141_48_14
   Rhea 18473, 18474; KEGG R01071; MetaNetX MNXR96132

14. Phosphoribosyl-ATP pyrophosphatase, EC 3.6.1.31
   H2O + 1-(5-Phosphoribosyl)-ATP => H+ + Diphosphate + 1-(5-Phosphoribosyl)-AMP  (cytosol)
   Genes: k141_108_6 or k141_43_68 or k141_48_13
   Rhea 22828, 22829; KEGG R04035; MetaNetX MNXR103155

15. Phosphoribosyl-AMP cyclohydrolase, EC 3.5.4.19
   H2O + 1-(5-Phosphoribosyl)-AMP => 1-(5-Phosphoribosyl)-5-[(5-phosphoribosylamino)methylideneamino]imidazole-4-carboxamide  (cytosol)
   Genes: k141_108_6 or k141_48_13
   Rhea 20049, 20050; KEGG R04037; MetaNetX MNXR103154

16. 1-(5-phosphoribosyl)-5-[(5-phosphoribosylamino)methylideneamino)imidazole-4-carboxamide isomerase, EC 5.3.1.16
   1-(5-Phosphoribosyl)-5-[(5-phosphoribosylamino)methylideneamino]imidazole-4-carboxamide <=> 5-[(5-phospho-1-deoxyribulos-1-ylamino)methylideneamino]-1-(5-phosphoribosyl)imidazole-4-carboxamide  (cytosol)
   Genes: k141_108_7 or k141_108_8
   Rhea 15469, 15470; KEGG R04640; MetaNetX MNXR103169

17. Imidazole-glycerol-3-phosphate synthase, EC 2.4.2.-, 4.1.3.-
   L-Glutamine + 5-[(5-phospho-1-deoxyribulos-1-ylamino)methylideneamino]-1-(5-phosphoribosyl)imidazole-4-carboxamide => 5-Amino-1-(5-Phospho-D-ribosyl)imidazole-4-carboxamide + D-erythro-1-(Imidazol-4-yl)glycerol 3-phosphate + L-Glutamate + H+  (cytosol)
   Genes: k141_108_7 or k141_108_9 or (k141_108_7 and k141_108_9)
   Rhea 24793, 24794; KEGG R04558; MetaNetX MNXR100811

18. Imidazoleglycerol-phosphate dehydratase, EC 4.2.1.19
   D-erythro-1-(Imidazol-4-yl)glycerol 3-phosphate => H2O + 3-(Imidazol-4-yl)-2-oxopropyl phosphate  (cytosol)
   Genes: k141_48_11
   Rhea 11040, 11041; KEGG R03457; MetaNetX MNXR100813

Genes: k141_48_14, k141_53_106, k141_48_13, k141_53_109, k141_117_20, k141_48_11, k141_143_69, k141_48_12, k141_108_7, k141_108_9, k141_53_107, k141_108_6, k141_43_68, k141_108_8, k141_14_88, k141_53_105